One subsystem of SRR9275557.asm1 (Gibbons-Lab/2021_microbiome_course_data), a genome-scale metabolic model of an organism or community that the file does not name: 22 reactions and 24 genes.
The model file names no subsystems; reactions are grouped by the subsystem or pathway that their identifiers have in BiGG, VMH, KEGG or MetaCyc, so a group may be only a fragment of its pathway.

1. 3-deoxy-D-arabino-heptulosonate 7-phosphate synthetase, EC 2.5.1.54
   D-Erythrose 4-phosphate + H2O + Phosphoenolpyruvate -> 2-Dehydro-3-deoxy-D-arabino-heptonate 7-phosphate + Phosphate  (cytosol)
   Genes: k141_36_131 or k141_36_132

2. 3-dehydroquinate synthase, EC 4.2.3.4
   2-Dehydro-3-deoxy-D-arabino-heptonate 7-phosphate -> 3-Dehydroquinate + Phosphate  (cytosol)
   Genes: k141_22_96

3. 3-dehydroquinate dehydratase, irreversible, EC 4.2.1.10
   3-Dehydroquinate -> 3-Dehydroshikimate + H2O  (cytosol)
   Genes: k141_12_41 or k141_22_96 or k141_22_97

4. Shikimate dehydrogenase, EC 1.1.1.25, 1.1.1.282
   3-Dehydroshikimate + H+ + NADPH <-> NADP+ + Shikimate  (cytosol)
   Genes: k141_22_96 or k141_43_18

5. Shikimate kinase, EC 2.7.1.71
   ATP + Shikimate -> ADP + H+ + Shikimate 5-phosphate  (cytosol)
   Genes: k141_22_96

6. 3-phosphoshikimate 1-carboxyvinyltransferase, EC 2.5.1.19
   Phosphoenolpyruvate + Shikimate 5-phosphate <-> 5-O-(1-Carboxyvinyl)-3-phosphoshikimate + Phosphate  (cytosol)
   Genes: k141_22_96 or k141_64_15

7. Chorismate synthase, EC 4.2.3.5
   5-O-(1-Carboxyvinyl)-3-phosphoshikimate -> Chorismate + Phosphate  (cytosol)
   Genes: k141_22_95

8. Anthranilate synthase, EC 4.1.3.27
   Chorismate + L-Glutamine -> Anthranilate + L-Glutamate + H+ + Pyruvate  (cytosol)
   Genes: k141_35_68 or k141_48_15 or (k141_33_32 and k141_48_15) or (k141_35_68 and k141_48_15)

9. Anthranilate phosphoribosyltransferase, EC 2.4.2.18
   Anthranilate + 5-Phospho-alpha-D-ribose 1-diphosphate -> Diphosphate + N-(5-Phospho-D-ribosyl)anthranilate  (cytosol)
   Genes: k141_33_32 or k141_35_68 or k141_48_15

10. Phosphoribosylanthranilate isomerase (irreversible), EC 5.3.1.24
   N-(5-Phospho-D-ribosyl)anthranilate -> 1-(2-Carboxyphenylamino)-1-deoxy-D-ribulose 5-phosphate  (cytosol)
   Genes: k141_5_9

11. Indole-3-glycerol-phosphate synthase, EC 4.1.1.48
   1-(2-Carboxyphenylamino)-1-deoxy-D-ribulose 5-phosphate + H+ -> C'-(3-Indolyl)-glycerol 3-phosphate + CO2 + H2O  (cytosol)
   Genes: k141_24_5 or k141_35_68

12. Tryptophan synthase (indoleglycerol phosphate), EC 4.2.1.20
   C'-(3-Indolyl)-glycerol 3-phosphate + L-Serine -> Glyceraldehyde 3-phosphate + H2O + L-Tryptophan  (cytosol)
   Genes: k141_24_5 or k141_24_6 or (k141_24_5 and k141_24_6)

13. Tryptophan synthase (indoleglycerol phosphate), EC 4.1.2.8, 4.2.1.20
   C'-(3-Indolyl)-glycerol 3-phosphate -> Glyceraldehyde 3-phosphate + Indole  (cytosol)
   Genes: k141_24_5 or k141_24_6 or (k141_24_5 and k141_24_6)

14. Tryptophan synthase (indole), EC 4.2.1.122, 4.2.1.20
   Indole + L-Serine -> H2O + L-Tryptophan  (cytosol)
   Genes: k141_24_5 or (k141_24_5 and k141_24_6)

15. Phenylalanine transaminase, EC 2.6.1.1, 2.6.1.5, 2.6.1.57, 2.6.1.9
   2-Oxoglutarate + L-Phenylalanine <-> L-Glutamate + Phenylpyruvate  (cytosol)
   Genes: k141_12_5 or k141_17_21 or k141_32_16 or k141_35_28 or k141_43_10 or k141_6_30

16. Tyrosine transaminase, EC 2.6.1.1, 2.6.1.5, 2.6.1.57, 2.6.1.9
   2-Oxoglutarate + L-Tyrosine <-> 3-(4-Hydroxyphenyl)pyruvate + L-Glutamate  (cytosol)
   Genes: k141_12_5 or k141_17_21 or k141_35_28 or k141_43_10 or k141_6_30

17. Tyrosine transaminase  irreversible, EC 2.6.1.1, 2.6.1.5, 2.6.1.57, 2.6.1.9
   3-(4-Hydroxyphenyl)pyruvate + L-Glutamate -> 2-Oxoglutarate + L-Tyrosine  (cytosol)
   Genes: k141_12_5 or k141_32_16

18. Chorismate mutase, EC 5.4.99.5
   Chorismate -> Prephenate  (cytosol)
   Genes: k141_36_64

19. Prephenate dehydrogenase, EC 1.3.1.12
   NAD+ + Prephenate -> 3-(4-Hydroxyphenyl)pyruvate + CO2 + NADH  (cytosol)
   Genes: k141_25_66 or k141_36_64

20. Prephenate dehydratase, EC 4.2.1.51, 4.2.1.91
   H+ + Prephenate -> CO2 + H2O + Phenylpyruvate  (cytosol)
   Genes: k141_25_67

21. Indole 3 pyruvate decarboxylase, EC 4.1.1.43, 4.1.1.74
   H+ + Indolepyruvate <-> CO2 + Indole 3 acetaldehyde  (cytosol)

22. Aldehyde dehydrogenase  indole 3 acetaldehyde  NADP, EC 1.2.1.5
   H2O + Indole 3 acetaldehyde + NADP+ -> 2 H+ + Indole 3 acetate + NADPH  (cytosol)
   Genes: k141_55_7

Subsystem: Tyrosine, Tryptophan, and Phenylalanine Metabolism